One subsystem of Path2Models BMID000000141415, a genome-scale metabolic model of Vibrio harveyi (strain ATCC BAA-1116 / BB120): 9 reactions and 17 genes.
The model assigns no subsystems; reactions are grouped by the KEGG pathway of their KEGG reaction, so a group may be only a fragment of its pathway. Arrows are two-way because the pipeline did not curate directions.

reaction | equation | compartment | EC | gene rule | PMID
(S)-3-Hydroxybutanoyl-CoA hydro-lyase | H2O + crotonoyl-CoA(4-) <=> (S)-3-hydroxybutanoyl-CoA(4-) | intracellular | 4.2.1.-, 4.2.1.116, 4.2.1.17, 4.2.1.55 | VIBHAR_00460 or VIBHAR_03120 or MetaCyc_GJCH_4464_MONOMER or MetaCyc_GJCH_4471_MONOMER or MetaCyc_GJCH_4472_MONOMER or MetaCyc_GJCH_5592_MONOMER | -
(S)-3-Hydroxybutanoyl-CoA:NAD+ oxidoreductase | H(+) + NADH(2-) + acetoacetyl-CoA(4-) <=> (S)-3-hydroxybutanoyl-CoA(4-) + NAD(+) | intracellular | 1.1.1.157, 1.1.1.211, 1.1.1.35 | VIBHAR_00460 or VIBHAR_03120 | -
4-Trimethylammoniobutanal:NAD+ 1-oxidoreductase | H2O + NAD(+) + 4-trimethylammoniobutanal <=> 2 H(+) + NADH(2-) + 4-(trimethylammonio)butanoate | intracellular | 1.2.1.3, 1.2.1.47 | VIBHAR_02420 or VIBHAR_05501 | -
Butanoyl-CoA:(acceptor) 2,3-oxidoreductase | H(+) + NADH(2-) + crotonoyl-CoA(4-) <=> butanoyl-CoA + NAD(+) | intracellular | 1.3.1.44, 1.3.8.1, 1.3.99.2 | VIBHAR_03204 | -
Acetyl-CoA:acetyl-CoA C-acetyltransferase | CoA + acetoacetyl-CoA(4-) <=> 2 acetyl-CoA(4-) | intracellular | 2.3.1.16, 2.3.1.9 | VIBHAR_01631 or VIBHAR_05366 or VIBHAR_05482 | -
2-Oxoadipate:lipoamde 2-oxidoreductase(decarboxylating and acceptor-succinylating) | 2 H(+) + 2-oxoadipate(2-) + Enzyme N6-(lipoyl)lysine <=> CO(2) + [Dihydrolipoyllysine-residue succinyltransferase] S-glutaryldihydrolipoyllysine | intracellular | 1.2.4.2 | VIBHAR_01355 | -
Glutaryl-CoA:dihydrolipoamide S-succinyltransferase | dihydrolipoylprotein + glutaryl-CoA(5-) <=> CoA + [Dihydrolipoyllysine-residue succinyltransferase] S-glutaryldihydrolipoyllysine | intracellular | 2.3.1.61 | VIBHAR_01356 | -
L-lysine carboxy-lyase (cadaverine-forming) | H(+) + L-lysinium(1+) <=> CO(2) + cadaverine | intracellular | 4.1.1.18 | VIBHAR_00205 or MetaCyc_GJCH_202_MONOMER | -
L-lysine,NADPH:oxygen oxidoreductase (6-hydroxylating) | H2O + N(6)-hydroxy-L-lysine zwitterion + NADP(+) <=> dioxygen + NADPH + L-lysinium(1+) | intracellular | 1.14.13.59 | VIBHAR_02102 | -

Subsystem: Lysine degradation